Path2Models BMID000000142577: D-Alanine metabolism
Organism: Listeria monocytogenes SLCC2540
4 reactions and 5 genes.
The model assigns no subsystems; reactions are grouped by the KEGG pathway of their KEGG reaction, so a group may be only a fragment of its pathway. Arrows are two-way because the pipeline did not curate directions.

1. D-alanine:D-alanine ligase (ADP-forming) (MNXR614_i), EC 6.3.2.4
   H(+) + D-alanyl-D-alanine + ADP + phosphate <-> 2 D-alanine zwitterion + ATP  (intracellular)
   Genes: LMOSLCC2540_0852

2. D-Alanine:2-oxoglutarate aminotransferase (MNXR629_i), EC 2.6.1.21
   pyruvate + D-glutamate <-> D-alanine zwitterion + 2-oxoglutarate  (intracellular)
   Genes: LMOSLCC2540_1699

3. alanine racemase (MNXR626_i), EC 5.1.1.1
   D-alanine zwitterion <-> L-alanine zwitterion  (intracellular)
   Genes: LMOSLCC2540_0884

4. D-Alanine:poly(ribitol phosphate) ligase (AMP-forming) (MNXR6700_i), EC 6.1.1.13
   H(+) + diphosphate(3-) + AMP + O-D-alanyl-poly(ribitol phosphate) <-> D-alanine zwitterion + poly(ribitol phosphate) + ATP  (intracellular)
   Genes: LMOSLCC2540_0971 or LMOSLCC2540_0973

Genes: LMOSLCC2540_0852, LMOSLCC2540_1699, LMOSLCC2540_0884, LMOSLCC2540_0971, LMOSLCC2540_0973